Glycolysis/gluconeogenesis in Edwardsiella tarda NBRC 105688
Subsystem of AGORA2 Edwardsiella tarda NBRC 105688, a genome-scale metabolic model of Edwardsiella tarda NBRC 105688, version 2.01. It holds 32 reactions and 57 genes.

1. alcohol dehydrogenase (ethanol), EC 1.1.1.1, 1.1.1.71
   Ethanol + NAD+ <=> Acetaldehyde + H+ + NADH  (cytosol)
   Genes: (ET1_RS01610 or WP_005283010.1 or ET1_RS07450) or (ET1_RS01610 or WP_005283010.1 or ET1_RS07450)

2. Aldehyde Dehydrogenase (Acetaldehyde, NAD), EC 1.2.1.3, 1.2.1.5
   Acetaldehyde + H2O + NAD+ => Acetate + 2 H+ + NADH  (cytosol)
   Genes: exaC [WP_005289856.1] or ET1_RS03950 or ET1_RS11585 or gapA [WP_005285091.1]

3. Acetyl Coenzyme A Synthetase, EC 6.2.1.1
   Acetate + ATP + CoA => Acetyl-CoA + AMP + Diphosphate  (cytosol)
   Genes: ET1_RS15130 or WP_005280690.1

4. pyruvate dehydrogenase (dihydrolipoamide) reversible, EC 2.3.1.12
   S-Acetyldihydrolipoamide + CoA <=> Acetyl-CoA + dihydrolipoamide  (cytosol)
   Genes: ET1_RS06950

5. pyruvate dehydrogenase (dihydrolipoamide dehydrogenase), EC 1.8.1.4
   dihydrolipoamide + NAD+ => H+ + lipoamide + NADH  (cytosol)
   Genes: ET1_RS15620 or ET1_RS06955 or ET1_RS00815

6. Thiamin diphosphate carboxylase
   Acetaldehyde + Thiamine diphosphate <=> Hydroxy ethyl Thiamin diphosphate  (cytosol)
   Genes: ET1_RS11065 or ET1_RS11065

7. aldehyde dehydrogenase D glyceraldehyde NAD
   D-Glyceraldehyde + H2O + NAD+ => D-glycerate + 2 H+ + NADH  (cytosol)
   Genes: gapA [WP_005285091.1] or ET1_RS11585 or exaC [WP_005289856.1] or ET1_RS03950

8. Enolase, EC 4.2.1.11
   D-Glycerate 2-phosphate <=> H2O + Phosphoenolpyruvate  (cytosol)
   Genes: (ET1_RS08095 or ET1_RS06105) or (menC [WP_005294608.1] or ET1_RS05945)

9. Pyruvate Kinase, EC 2.7.1.40
   ADP + H+ + Phosphoenolpyruvate => ATP + Pyruvate  (cytosol)
   Genes: ET1_RS02230 or ET1_RS01280 or pykF [WP_005293485.1]

10. L-Lactate Dehydrogenase, EC 1.1.1.27
   L-lactate + NAD+ <=> H+ + NADH + Pyruvate  (cytosol)

11. phosphoenolpyruvate synthase, EC 2.7.9.2
   ATP + H2O + Pyruvate => AMP + 2 H+ + Phosphoenolpyruvate + phosphate  (cytosol)
   Genes: ET1_RS02740 or WP_005293670.1

12. fructose-1-phosphate kinase, EC 2.7.1.56
   ATP + D-Fructose 1-phosphate => ADP + D-Fructose 1,6-bisphosphate + H+  (cytosol)
   Genes: ((ET1_RS06205 or WP_005294688.1) and unknown gene) or (WP_005288863.1 or ET1_RS04905)

13. Fructose-Bisphosphate Aldolase, EC 4.1.2.13
   D-Fructose 1,6-bisphosphate <=> Dihydroxyacetone phosphate + Glyceraldehyde 3-phosphate  (cytosol)
   Genes: ET1_RS12005

14. Triose-Phosphate Isomerase, EC 5.3.1.1
   Dihydroxyacetone phosphate <=> Glyceraldehyde 3-phosphate  (cytosol)
   Genes: ET1_RS09560

15. Glyceraldehyde-3-Phosphate Dehydrogenase, EC 1.2.1.12, 1.2.1.59
   Glyceraldehyde 3-phosphate + NAD+ + phosphate <=> 3-Phospho-D-glyceroyl phosphate + H+ + NADH  (cytosol)
   Genes: ET1_RS01495

16. Acylphosphatase, EC 3.6.1.7
   3-Phospho-D-glyceroyl phosphate + H2O => 3-Phospho-D-glycerate + H+ + phosphate  (cytosol)
   Genes: ET1_RS00635

17. Phosphoglycerate Kinase, EC 2.7.2.3
   3-Phospho-D-glycerate + ATP <=> 3-Phospho-D-glyceroyl phosphate + ADP  (cytosol)
   Genes: ET1_RS12000 or pgk [WP_005296329.1]

18. Phosphoglycerate Mutase, EC 5.4.2.1, 5.4.2.11, 5.4.2.12
   D-Glycerate 2-phosphate <=> 3-Phospho-D-glycerate  (cytosol)
   Genes: (ET1_RS04890 or ET1_RS15415 or gpmB [WP_005281794.1]) or (WP_005291008.1 or ET1_RS09625)

19. Fructose-Bisphosphatase, EC 3.1.3.11
   D-Fructose 1,6-bisphosphate + H2O => D-Fructose 6-phosphate + phosphate  (cytosol)
   Genes: ET1_RS09530 or ET1_RS10735 or ET1_RS06310

20. beta-D-Glucose 6-phosphate ketol-isomerase, EC 5.3.1.9
   beta-D-glucose 6-phosphate <=> D-Fructose 6-phosphate  (cytosol)
   Genes: ET1_RS15070 or pgi [WP_005280751.1]

21. Phosphofructokinase, EC 2.7.1.11
   ATP + D-Fructose 6-phosphate => ADP + D-Fructose 1,6-bisphosphate + H+  (cytosol)
   Genes: ET1_RS02595 or ET1_RS09565

22. Glucose-6-Phosphate Isomerase, EC 5.3.1.9
   D-Glucose 6-phosphate <=> D-Fructose 6-phosphate  (cytosol)
   Genes: pgi [WP_005280751.1] or ET1_RS15070

23. Glucose-1-phosphatase, irreversible
   D-Glucose 1-phosphate + H2O => D-glucose + phosphate  (cytosol)
   Genes: ET1_RS02845 or WP_005280579.1

24. aldose 1-epimerase (glucose), reversible, EC 5.1.3.3
   beta D-glucose <=> D-glucose  (cytosol)
   Genes: ET1_RS04900

25. Hexokinase (D-Glucose:ATP), EC 2.7.1.1, 2.7.1.2
   ATP + D-glucose => ADP + D-Glucose 6-phosphate + H+  (cytosol)
   Genes: WP_035610736.1 or ET1_RS00020

26. alpha-D-Glucose 6-phosphate ketol-isomerase, EC 5.3.1.9
   D-Glucose 6-phosphate <=> beta-D-glucose 6-phosphate  (cytosol)
   Genes: ET1_RS15070 or pgi [WP_005280751.1]

27. Phosphoglucomutase, EC 5.4.2.2, 5.4.2.5, 5.4.2.8
   D-Glucose 1-phosphate <=> D-Glucose 6-phosphate  (cytosol)
   Genes: ET1_RS08680

28. glucose-1-phosphate adenylyltransferase, EC 2.7.7.27
   ATP + D-Glucose 1-phosphate + H+ => ADP alpha-D-glucoside(2-) + Diphosphate  (cytosol)
   Genes: (glgC [WP_005290554.1] or glgC [WP_005290561.1] or ET1_RS08970 or ET1_RS08955) and unknown gene

29. ATPD-glucose 6-phosphotransferase, EC 2.7.1.1
   ATP + beta D-glucose => ADP + beta-D-glucose 6-phosphate + H+  (cytosol)
   Genes: WP_035610736.1 or ET1_RS00020

30. 3-Phospho-D-erythronate hydro-lyase
   3-Phospho-D-erythronate <=> H2O + Phosphoenol-4-deoxy-3-tetrulosonate  (cytosol)
   Genes: menC [WP_005294608.1] or ET1_RS05945

31. Phosphoenolpyruvate Carboxykinase (GTP), EC 4.1.1.32
   GTP + Oxaloacetate => CO2 + GDP + Phosphoenolpyruvate  (cytosol)
   Genes: ET1_RS14350 or WP_005290055.1

32. Phosphofructokinase, EC 2.7.1.11
   ATP + D-Tagatose 6-phosphate => ADP + H+ + D-Tagatose 1,6-biphosphate  (cytosol)
   Genes: ((WP_005294688.1 or ET1_RS06205) and unknown gene) or ET1_RS09565 or ispE [WP_005284759.1] or (ET1_RS04905 or WP_005288863.1)